One subsystem of SRR9219910.asm1 (Gibbons-Lab/2021_microbiome_course_data), a genome-scale metabolic model of an organism or community that the file does not name: 13 reactions and 17 genes.
The model file names no subsystems; reactions are grouped by the subsystem or pathway that their identifiers have in BiGG, VMH, KEGG or MetaCyc, so a group may be only a fragment of its pathway.

1. L-arginine transport via ABC system, EC 3.6.3.21
   L-Arginine [extracellular space] + ATP [cytosol] + H2O [cytosol] -> ADP [cytosol] + L-Arginine [cytosol] + H+ [cytosol] + Phosphate [cytosol]
   Genes: k141_192_5 or k141_24_41 or k141_97_49 or k141_97_50 or (k141_192_5 and k141_192_6) or (k141_192_5 and k141_192_7 and k141_97_49)

2. L-asparagine transport via ABC system
   L-Asparagine [extracellular space] + ATP [cytosol] + H2O [cytosol] -> ADP [cytosol] + L-Asparagine [cytosol] + H+ [cytosol] + Phosphate [cytosol]
   Genes: k141_192_5 or k141_24_41 or k141_97_49 or k141_97_50

3. Glycine transport via ABC system
   ATP [cytosol] + Glycine [extracellular space] + H2O [cytosol] -> ADP [cytosol] + Glycine [cytosol] + H+ [cytosol] + Phosphate [cytosol]
   Genes: k141_192_5 or k141_24_41 or k141_97_49 or k141_97_50

4. L-lysine transport via ABC system, EC 3.6.3.21
   ATP [cytosol] + H2O [cytosol] + L-Lysine [extracellular space] -> ADP [cytosol] + H+ [cytosol] + L-Lysine [cytosol] + Phosphate [cytosol]
   Genes: k141_192_5 or k141_24_41 or k141_97_49 or k141_97_50

5. NAabc
   ATP [cytosol] + H2O [cytosol] + Sodium [extracellular space] -> ADP [cytosol] + H+ [cytosol] + Sodium [cytosol] + Phosphate [cytosol]
   Genes: k141_37_12

6. NO3abc
   ATP [cytosol] + H2O [cytosol] + Nitrate [extracellular space] -> ADP [cytosol] + H+ [cytosol] + Nitrate [cytosol] + Phosphate [cytosol]
   Genes: k141_24_41 or k141_98_6

7. PHEabc
   ATP [cytosol] + H2O [cytosol] + L-Phenylalanine [extracellular space] -> ADP [cytosol] + H+ [cytosol] + L-Phenylalanine [cytosol] + Phosphate [cytosol]
   Genes: k141_192_5 or k141_24_41 or k141_97_49 or k141_97_50

8. PPATabc
   ATP [cytosol] + H2O [cytosol] + Phosphonate [extracellular space] -> ADP [cytosol] + H+ [cytosol] + Phosphate [cytosol] + Phosphonate [cytosol]
   Genes: k141_195_92 or k141_195_93

9. Raffinose transport via ABC system (import)
   ATP [cytosol] + H2O [cytosol] + Raffinose [extracellular space] -> ADP [cytosol] + H+ [cytosol] + Phosphate [cytosol] + Raffinose [cytosol]
   Genes: k141_195_22 and k141_195_23 and k141_195_24

10. L-serine transport via ABC system
   ATP [cytosol] + H2O [cytosol] + L-Serine [extracellular space] -> ADP [cytosol] + H+ [cytosol] + Phosphate [cytosol] + L-Serine [cytosol]
   Genes: k141_192_5 or k141_24_41 or k141_97_49 or k141_97_50

11. L-threonine transport via ABC system
   ATP [cytosol] + H2O [cytosol] + L-Threonine [extracellular space] -> ADP [cytosol] + H+ [cytosol] + Phosphate [cytosol] + L-Threonine [cytosol]
   Genes: k141_192_5 or k141_24_41 or k141_97_49 or k141_97_50 or (k141_23_25 and k141_23_26 and k141_23_27 and k141_23_28)

12. TRPabc
   ATP [cytosol] + H2O [cytosol] + L-Tryptophan [extracellular space] -> ADP [cytosol] + H+ [cytosol] + Phosphate [cytosol] + L-Tryptophan [cytosol]
   Genes: k141_192_5 or k141_24_41 or k141_97_49 or k141_97_50

13. TYRabc
   ATP [cytosol] + H2O [cytosol] + L-Tyrosine [extracellular space] -> ADP [cytosol] + H+ [cytosol] + Phosphate [cytosol] + L-Tyrosine [cytosol]
   Genes: k141_192_5 or k141_24_41 or k141_97_49 or k141_97_50

Genes: k141_192_5, k141_24_41, k141_97_49, k141_97_50, k141_192_6, k141_192_7, k141_37_12, k141_98_6, k141_195_92, k141_195_93, k141_195_22, k141_195_23, k141_195_24, k141_23_25, k141_23_26, k141_23_27, k141_23_28

Subsystem: ATP-driven transport